A KEGG organism pathway
Organism: Selaginella moellendorffii (Eukaryotes > Plants > other Vascular plants > Ferns) (part 1 of 16)
Genes are placed on KEGG's reference pathway by orthology. The organism may not use every step.

Reaction sequence 1:
1) Acetyl-[acyl-carrier protein] + Malonyl-[acyl-carrier protein] <=> Acetoacetyl-[acp]. Acetyl-[acyl-carrier protein] + Malonyl-[acyl-carrier protein] <=> Acetoacetyl-[acp] + CO2 + Acyl-carrier protein (R04355, EC 2.3.1.179). Catalysed by 3-oxoacyl-[acyl-carrier-protein] synthase II: SELMODRAFT_129433, SELMODRAFT_131460, SELMODRAFT_149056, SELMODRAFT_158169, SELMODRAFT_171238, SELMODRAFT_229853, SELMODRAFT_230041, SELMODRAFT_230451, SELMODRAFT_230708, SELMODRAFT_231054, SELMODRAFT_233330, SELMODRAFT_446227.
2) Acetoacetyl-[acp] <=> (3R)-3-Hydroxybutanoyl-[acyl-carrier protein]. (3R)-3-Hydroxybutanoyl-[acyl-carrier protein] + NADP+ <=> Acetoacetyl-[acp] + NADPH + H+ (R04533, EC 1.1.1.100). Catalysed by 3-oxoacyl-[acyl-carrier protein] reductase: SELMODRAFT_179919, SELMODRAFT_228168, SELMODRAFT_230673, SELMODRAFT_271709.
3) (3R)-3-Hydroxybutanoyl-[acyl-carrier protein] <=> But-2-enoyl-[acyl-carrier protein]. (3R)-3-Hydroxybutanoyl-[acyl-carrier protein] <=> But-2-enoyl-[acyl-carrier protein] + H2O (R04428, EC 4.2.1.59). Catalysed by 3-hydroxyacyl-[acyl-carrier-protein] dehydratase: SELMODRAFT_4755, SELMODRAFT_68476.
4) But-2-enoyl-[acyl-carrier protein] <=> Butyryl-[acp]. Butyryl-[acp] + NAD+ <=> But-2-enoyl-[acyl-carrier protein] + NADH + H+ (R04429, EC 1.3.1.9). Catalysed by enoyl-[acyl-carrier protein] reductase I: SELMODRAFT_148643, SELMODRAFT_159210. Alternatively: Butyryl-[acp] + NADP+ <=> But-2-enoyl-[acyl-carrier protein] + NADPH + H+ (R04430, EC 1.3.1.10, 1.3.1.-). Catalysed by enoyl-[acyl-carrier protein] reductase I: SELMODRAFT_148643, SELMODRAFT_159210; mitochondrial enoyl-[acyl-carrier protein] reductase / trans-2-enoyl-CoA reductase: SELMODRAFT_233661, SELMODRAFT_438497, SELMODRAFT_74091, SELMODRAFT_92070.
5) Butyryl-[acp] + Malonyl-[acyl-carrier protein] <=> 3-Oxohexanoyl-[acp]. Butyryl-[acp] + Malonyl-[acyl-carrier protein] <=> 3-Oxohexanoyl-[acp] + CO2 + Acyl-carrier protein (R04952, EC 2.3.1.179). Catalysed by 3-oxoacyl-[acyl-carrier-protein] synthase II: SELMODRAFT_129433, SELMODRAFT_131460, SELMODRAFT_149056, SELMODRAFT_158169, SELMODRAFT_171238, SELMODRAFT_229853, SELMODRAFT_230041, SELMODRAFT_230451, SELMODRAFT_230708, SELMODRAFT_231054, SELMODRAFT_233330, SELMODRAFT_446227.
6) 3-Oxohexanoyl-[acp] <=> (3R)-3-Hydroxyhexanoyl-[acyl-carrier protein]. (3R)-3-Hydroxyhexanoyl-[acyl-carrier protein] + NADP+ <=> 3-Oxohexanoyl-[acp] + NADPH + H+ (R04953, EC 1.1.1.100). Catalysed by 3-oxoacyl-[acyl-carrier protein] reductase: SELMODRAFT_179919, SELMODRAFT_228168, SELMODRAFT_230673, SELMODRAFT_271709.
7) (3R)-3-Hydroxyhexanoyl-[acyl-carrier protein] <=> trans-Hex-2-enoyl-[acp]. (3R)-3-Hydroxyhexanoyl-[acyl-carrier protein] <=> trans-Hex-2-enoyl-[acp] + H2O (R04954, EC 4.2.1.59). Catalysed by 3-hydroxyacyl-[acyl-carrier-protein] dehydratase: SELMODRAFT_4755, SELMODRAFT_68476.
8) trans-Hex-2-enoyl-[acp] <=> Hexanoyl-[acp]. Hexanoyl-[acp] + NAD+ <=> trans-Hex-2-enoyl-[acp] + NADH + H+ (R04955, EC 1.3.1.9). Catalysed by enoyl-[acyl-carrier protein] reductase I: SELMODRAFT_148643, SELMODRAFT_159210. Alternatively: Hexanoyl-[acp] + NADP+ <=> trans-Hex-2-enoyl-[acp] + NADPH + H+ (R04956, EC 1.3.1.10, 1.3.1.-). Catalysed by enoyl-[acyl-carrier protein] reductase I: SELMODRAFT_148643, SELMODRAFT_159210; mitochondrial enoyl-[acyl-carrier protein] reductase / trans-2-enoyl-CoA reductase: SELMODRAFT_233661, SELMODRAFT_438497, SELMODRAFT_74091, SELMODRAFT_92070.
9) Hexanoyl-[acp] + Malonyl-[acyl-carrier protein] <=> 3-Oxooctanoyl-[acp]. Hexanoyl-[acp] + Malonyl-[acyl-carrier protein] <=> 3-Oxooctanoyl-[acp] + CO2 + Acyl-carrier protein (R04957, EC 2.3.1.179). Catalysed by 3-oxoacyl-[acyl-carrier-protein] synthase II: SELMODRAFT_129433, SELMODRAFT_131460, SELMODRAFT_149056, SELMODRAFT_158169, SELMODRAFT_171238, SELMODRAFT_229853, SELMODRAFT_230041, SELMODRAFT_230451, SELMODRAFT_230708, SELMODRAFT_231054, SELMODRAFT_233330, SELMODRAFT_446227.
10) 3-Oxooctanoyl-[acp] <=> (3R)-3-Hydroxyoctanoyl-[acyl-carrier protein]. (3R)-3-Hydroxyoctanoyl-[acyl-carrier protein] + NADP+ <=> 3-Oxooctanoyl-[acp] + NADPH + H+ (R04536, EC 1.1.1.100). Catalysed by 3-oxoacyl-[acyl-carrier protein] reductase: SELMODRAFT_179919, SELMODRAFT_228168, SELMODRAFT_230673, SELMODRAFT_271709.
11) (3R)-3-Hydroxyoctanoyl-[acyl-carrier protein] <=> trans-Oct-2-enoyl-[acp]. (3R)-3-Hydroxyoctanoyl-[acyl-carrier protein] <=> trans-Oct-2-enoyl-[acp] + H2O (R04537, EC 4.2.1.59). Catalysed by 3-hydroxyacyl-[acyl-carrier-protein] dehydratase: SELMODRAFT_4755, SELMODRAFT_68476.
12) trans-Oct-2-enoyl-[acp] <=> Octanoyl-[acp]. Octanoyl-[acp] + NAD+ <=> trans-Oct-2-enoyl-[acp] + NADH + H+ (R04958, EC 1.3.1.9). Catalysed by enoyl-[acyl-carrier protein] reductase I: SELMODRAFT_148643, SELMODRAFT_159210. Alternatively: Octanoyl-[acp] + NADP+ <=> trans-Oct-2-enoyl-[acp] + NADPH + H+ (R04959, EC 1.3.1.10, 1.3.1.-). Catalysed by enoyl-[acyl-carrier protein] reductase I: SELMODRAFT_148643, SELMODRAFT_159210; mitochondrial enoyl-[acyl-carrier protein] reductase / trans-2-enoyl-CoA reductase: SELMODRAFT_233661, SELMODRAFT_438497, SELMODRAFT_74091, SELMODRAFT_92070.
13) Octanoyl-[acp] + Malonyl-[acyl-carrier protein] <=> 3-Oxodecanoyl-[acp]. Octanoyl-[acp] + Malonyl-[acyl-carrier protein] <=> 3-Oxodecanoyl-[acp] + CO2 + Acyl-carrier protein (R04960, EC 2.3.1.179). Catalysed by 3-oxoacyl-[acyl-carrier-protein] synthase II: SELMODRAFT_129433, SELMODRAFT_131460, SELMODRAFT_149056, SELMODRAFT_158169, SELMODRAFT_171238, SELMODRAFT_229853, SELMODRAFT_230041, SELMODRAFT_230451, SELMODRAFT_230708, SELMODRAFT_231054, SELMODRAFT_233330, SELMODRAFT_446227.
14) 3-Oxodecanoyl-[acp] <=> (3R)-3-Hydroxydecanoyl-[acyl-carrier protein]. (3R)-3-Hydroxydecanoyl-[acyl-carrier protein] + NADP+ <=> 3-Oxodecanoyl-[acp] + NADPH (R04534, EC 1.1.1.100). Catalysed by 3-oxoacyl-[acyl-carrier protein] reductase: SELMODRAFT_179919, SELMODRAFT_228168, SELMODRAFT_230673, SELMODRAFT_271709.
15) (3R)-3-Hydroxydecanoyl-[acyl-carrier protein] <=> trans-Dec-2-enoyl-[acp]. (3R)-3-Hydroxydecanoyl-[acyl-carrier protein] <=> trans-Dec-2-enoyl-[acp] + H2O (R04535, EC 4.2.1.59). Catalysed by 3-hydroxyacyl-[acyl-carrier-protein] dehydratase: SELMODRAFT_4755, SELMODRAFT_68476.
16) trans-Dec-2-enoyl-[acp] <=> Decanoyl-[acp]. Decanoyl-[acp] + NAD+ <=> trans-Dec-2-enoyl-[acp] + NADH + H+ (R04961, EC 1.3.1.9). Catalysed by enoyl-[acyl-carrier protein] reductase I: SELMODRAFT_148643, SELMODRAFT_159210. Alternatively: Decanoyl-[acp] + NADP+ <=> trans-Dec-2-enoyl-[acp] + NADPH + H+ (R04962, EC 1.3.1.10, 1.3.1.-). Catalysed by enoyl-[acyl-carrier protein] reductase I: SELMODRAFT_148643, SELMODRAFT_159210; mitochondrial enoyl-[acyl-carrier protein] reductase / trans-2-enoyl-CoA reductase: SELMODRAFT_233661, SELMODRAFT_438497, SELMODRAFT_74091, SELMODRAFT_92070.
17) Decanoyl-[acp] + Malonyl-[acyl-carrier protein] <=> 3-Oxododecanoyl-[acp]. Decanoyl-[acp] + Malonyl-[acyl-carrier protein] <=> 3-Oxododecanoyl-[acp] + CO2 + Acyl-carrier protein (R04963, EC 2.3.1.179). Catalysed by 3-oxoacyl-[acyl-carrier-protein] synthase II: SELMODRAFT_129433, SELMODRAFT_131460, SELMODRAFT_149056, SELMODRAFT_158169, SELMODRAFT_171238, SELMODRAFT_229853, SELMODRAFT_230041, SELMODRAFT_230451, SELMODRAFT_230708, SELMODRAFT_231054, SELMODRAFT_233330, SELMODRAFT_446227.
18) 3-Oxododecanoyl-[acp] <=> (3R)-3-Hydroxydodecanoyl-[acyl-carrier protein]. (3R)-3-Hydroxydodecanoyl-[acyl-carrier protein] + NADP+ <=> 3-Oxododecanoyl-[acp] + NADPH + H+ (R04964, EC 1.1.1.100). Catalysed by 3-oxoacyl-[acyl-carrier protein] reductase: SELMODRAFT_179919, SELMODRAFT_228168, SELMODRAFT_230673, SELMODRAFT_271709.
19) (3R)-3-Hydroxydodecanoyl-[acyl-carrier protein] <=> trans-Dodec-2-enoyl-[acp]. (3R)-3-Hydroxydodecanoyl-[acyl-carrier protein] <=> trans-Dodec-2-enoyl-[acp] + H2O (R04965, EC 4.2.1.59). Catalysed by 3-hydroxyacyl-[acyl-carrier-protein] dehydratase: SELMODRAFT_4755, SELMODRAFT_68476.
20) trans-Dodec-2-enoyl-[acp] <=> Dodecanoyl-[acyl-carrier protein]. Dodecanoyl-[acyl-carrier protein] + NAD+ <=> trans-Dodec-2-enoyl-[acp] + NADH + H+ (R04724, EC 1.3.1.9). Catalysed by enoyl-[acyl-carrier protein] reductase I: SELMODRAFT_148643, SELMODRAFT_159210. Alternatively: Dodecanoyl-[acyl-carrier protein] + NADP+ <=> trans-Dodec-2-enoyl-[acp] + NADPH + H+ (R04725, EC 1.3.1.10, 1.3.1.-). Catalysed by enoyl-[acyl-carrier protein] reductase I: SELMODRAFT_148643, SELMODRAFT_159210; mitochondrial enoyl-[acyl-carrier protein] reductase / trans-2-enoyl-CoA reductase: SELMODRAFT_233661, SELMODRAFT_438497, SELMODRAFT_74091, SELMODRAFT_92070.
21) Dodecanoyl-[acyl-carrier protein] + Malonyl-[acyl-carrier protein] <=> 3-Oxotetradecanoyl-[acp]. Dodecanoyl-[acyl-carrier protein] + Malonyl-[acyl-carrier protein] <=> 3-Oxotetradecanoyl-[acp] + CO2 + Acyl-carrier protein (R04726, EC 2.3.1.179). Catalysed by 3-oxoacyl-[acyl-carrier-protein] synthase II: SELMODRAFT_129433, SELMODRAFT_131460, SELMODRAFT_149056, SELMODRAFT_158169, SELMODRAFT_171238, SELMODRAFT_229853, SELMODRAFT_230041, SELMODRAFT_230451, SELMODRAFT_230708, SELMODRAFT_231054, SELMODRAFT_233330, SELMODRAFT_446227.
22) 3-Oxotetradecanoyl-[acp] <=> (3R)-3-Hydroxytetradecanoyl-[acyl-carrier protein]. (3R)-3-Hydroxytetradecanoyl-[acyl-carrier protein] + NADP+ <=> 3-Oxotetradecanoyl-[acp] + NADPH + H+ (R04566, EC 1.1.1.100). Catalysed by 3-oxoacyl-[acyl-carrier protein] reductase: SELMODRAFT_179919, SELMODRAFT_228168, SELMODRAFT_230673, SELMODRAFT_271709.
23) (3R)-3-Hydroxytetradecanoyl-[acyl-carrier protein] <=> trans-Tetradec-2-enoyl-[acp]. (3R)-3-Hydroxytetradecanoyl-[acyl-carrier protein] <=> trans-Tetradec-2-enoyl-[acp] + H2O (R04568, EC 4.2.1.59). Catalysed by 3-hydroxyacyl-[acyl-carrier-protein] dehydratase: SELMODRAFT_4755, SELMODRAFT_68476.
24) trans-Tetradec-2-enoyl-[acp] <=> Tetradecanoyl-[acp]. Tetradecanoyl-[acp] + NAD+ <=> trans-Tetradec-2-enoyl-[acp] + NADH + H+ (R04966, EC 1.3.1.9). Catalysed by enoyl-[acyl-carrier protein] reductase I: SELMODRAFT_148643, SELMODRAFT_159210. Alternatively: Tetradecanoyl-[acp] + NADP+ <=> trans-Tetradec-2-enoyl-[acp] + NADPH + H+ (R04967, EC 1.3.1.10, 1.3.1.-). Catalysed by enoyl-[acyl-carrier protein] reductase I: SELMODRAFT_148643, SELMODRAFT_159210; mitochondrial enoyl-[acyl-carrier protein] reductase / trans-2-enoyl-CoA reductase: SELMODRAFT_233661, SELMODRAFT_438497, SELMODRAFT_74091, SELMODRAFT_92070.
25) Tetradecanoyl-[acp] + Malonyl-[acyl-carrier protein] <=> 3-Oxohexadecanoyl-[acp]. Tetradecanoyl-[acp] + Malonyl-[acyl-carrier protein] <=> 3-Oxohexadecanoyl-[acp] + CO2 + Acyl-carrier protein (R04968, EC 2.3.1.179). Catalysed by 3-oxoacyl-[acyl-carrier-protein] synthase II: SELMODRAFT_129433, SELMODRAFT_131460, SELMODRAFT_149056, SELMODRAFT_158169, SELMODRAFT_171238, SELMODRAFT_229853, SELMODRAFT_230041, SELMODRAFT_230451, SELMODRAFT_230708, SELMODRAFT_231054, SELMODRAFT_233330, SELMODRAFT_446227.
26) 3-Oxohexadecanoyl-[acp] <=> (3R)-3-Hydroxypalmitoyl-[acyl-carrier protein]. (3R)-3-Hydroxypalmitoyl-[acyl-carrier protein] + NADP+ <=> 3-Oxohexadecanoyl-[acp] + NADPH + H+ (R04543, EC 1.1.1.100). Catalysed by 3-oxoacyl-[acyl-carrier protein] reductase: SELMODRAFT_179919, SELMODRAFT_228168, SELMODRAFT_230673, SELMODRAFT_271709.
27) (3R)-3-Hydroxypalmitoyl-[acyl-carrier protein] <=> trans-Hexadec-2-enoyl-[acp]. (3R)-3-Hydroxypalmitoyl-[acyl-carrier protein] <=> trans-Hexadec-2-enoyl-[acp] + H2O (R04544, EC 4.2.1.59). Catalysed by 3-hydroxyacyl-[acyl-carrier-protein] dehydratase: SELMODRAFT_4755, SELMODRAFT_68476.
28) trans-Hexadec-2-enoyl-[acp] <=> Hexadecanoyl-[acp]. Hexadecanoyl-[acp] + NAD+ <=> trans-Hexadec-2-enoyl-[acp] + NADH + H+ (R04969, EC 1.3.1.9). Catalysed by enoyl-[acyl-carrier protein] reductase I: SELMODRAFT_148643, SELMODRAFT_159210. Alternatively: Hexadecanoyl-[acp] + NADP+ <=> trans-Hexadec-2-enoyl-[acp] + NADPH + H+ (R04970, EC 1.3.1.10, 1.3.1.-). Catalysed by enoyl-[acyl-carrier protein] reductase I: SELMODRAFT_148643, SELMODRAFT_159210; mitochondrial enoyl-[acyl-carrier protein] reductase / trans-2-enoyl-CoA reductase: SELMODRAFT_233661, SELMODRAFT_438497, SELMODRAFT_74091, SELMODRAFT_92070.

Reaction sequence 2:
1) Palmitoyl-CoA <=> trans-Hexadec-2-enoyl-CoA. Palmitoyl-CoA + FAD <=> trans-Hexadec-2-enoyl-CoA + FADH2 (R01279, EC 1.3.3.6, 1.3.8.7). Catalysed by acyl-CoA oxidase: SELMODRAFT_100571, SELMODRAFT_122536, SELMODRAFT_134372, SELMODRAFT_178082, SELMODRAFT_187751, SELMODRAFT_438464, SELMODRAFT_442553, SELMODRAFT_90623; acyl-CoA dehydrogenase: SELMODRAFT_233033, SELMODRAFT_444204.
2) trans-Hexadec-2-enoyl-CoA <=> (S)-3-Hydroxyhexadecanoyl-CoA. (S)-3-Hydroxyhexadecanoyl-CoA <=> trans-Hexadec-2-enoyl-CoA + H2O (R04738, EC 4.2.1.17). Catalysed by enoyl-CoA hydratase: SELMODRAFT_270403; enoyl-CoA hydratase/3-hydroxyacyl-CoA dehydrogenase: SELMODRAFT_168461, SELMODRAFT_176615, SELMODRAFT_176660, SELMODRAFT_439712.
3) (S)-3-Hydroxyhexadecanoyl-CoA <=> 3-Oxopalmitoyl-CoA. (S)-3-Hydroxyhexadecanoyl-CoA + NAD+ <=> 3-Oxopalmitoyl-CoA + NADH + H+ (R04737, EC 1.1.1.211, 1.1.1.35). Catalysed by enoyl-CoA hydratase/3-hydroxyacyl-CoA dehydrogenase: SELMODRAFT_168461, SELMODRAFT_176615, SELMODRAFT_176660, SELMODRAFT_439712.
4) 3-Oxopalmitoyl-CoA <=> Tetradecanoyl-CoA + Acetyl-CoA. Tetradecanoyl-CoA + Acetyl-CoA <=> CoA + 3-Oxopalmitoyl-CoA (R03991, EC 2.3.1.16). Catalysed by acetyl-CoA acyltransferase 1: SELMODRAFT_101898, SELMODRAFT_236388, SELMODRAFT_447769, SELMODRAFT_450889.
5) Tetradecanoyl-CoA <=> trans-Tetradec-2-enoyl-CoA. Tetradecanoyl-CoA + FAD <=> trans-Tetradec-2-enoyl-CoA + FADH2 (R03990, EC 1.3.3.6, 1.3.8.7). Catalysed by acyl-CoA oxidase: SELMODRAFT_100571, SELMODRAFT_122536, SELMODRAFT_134372, SELMODRAFT_178082, SELMODRAFT_187751, SELMODRAFT_438464, SELMODRAFT_442553, SELMODRAFT_90623; acyl-CoA dehydrogenase: SELMODRAFT_233033, SELMODRAFT_444204.
6) trans-Tetradec-2-enoyl-CoA <=> (S)-3-Hydroxytetradecanoyl-CoA. (S)-3-Hydroxytetradecanoyl-CoA <=> trans-Tetradec-2-enoyl-CoA + H2O (R04740, EC 4.2.1.17). Catalysed by enoyl-CoA hydratase: SELMODRAFT_270403; enoyl-CoA hydratase/3-hydroxyacyl-CoA dehydrogenase: SELMODRAFT_168461, SELMODRAFT_176615, SELMODRAFT_176660, SELMODRAFT_439712.
7) (S)-3-Hydroxytetradecanoyl-CoA <=> 3-Oxotetradecanoyl-CoA. (S)-3-Hydroxytetradecanoyl-CoA + NAD+ <=> 3-Oxotetradecanoyl-CoA + NADH (R04739, EC 1.1.1.211, 1.1.1.35). Catalysed by enoyl-CoA hydratase/3-hydroxyacyl-CoA dehydrogenase: SELMODRAFT_168461, SELMODRAFT_176615, SELMODRAFT_176660, SELMODRAFT_439712.
8) 3-Oxotetradecanoyl-CoA <=> Lauroyl-CoA + Acetyl-CoA. Lauroyl-CoA + Acetyl-CoA <=> CoA + 3-Oxotetradecanoyl-CoA (R03858, EC 2.3.1.16). Catalysed by acetyl-CoA acyltransferase 1: SELMODRAFT_101898, SELMODRAFT_236388, SELMODRAFT_447769, SELMODRAFT_450889.
9) Lauroyl-CoA <=> 2-trans-Dodecenoyl-CoA. Lauroyl-CoA + FAD <=> 2-trans-Dodecenoyl-CoA + FADH2 (R03857, EC 1.3.3.6, 1.3.8.7). Catalysed by acyl-CoA oxidase: SELMODRAFT_100571, SELMODRAFT_122536, SELMODRAFT_134372, SELMODRAFT_178082, SELMODRAFT_187751, SELMODRAFT_438464, SELMODRAFT_442553, SELMODRAFT_90623; acyl-CoA dehydrogenase: SELMODRAFT_233033, SELMODRAFT_444204.
10) 2-trans-Dodecenoyl-CoA <=> (S)-3-Hydroxydodecanoyl-CoA. (S)-3-Hydroxydodecanoyl-CoA <=> 2-trans-Dodecenoyl-CoA + H2O (R04170, EC 4.2.1.17). Catalysed by enoyl-CoA hydratase: SELMODRAFT_270403; enoyl-CoA hydratase/3-hydroxyacyl-CoA dehydrogenase: SELMODRAFT_168461, SELMODRAFT_176615, SELMODRAFT_176660, SELMODRAFT_439712.
11) (S)-3-Hydroxydodecanoyl-CoA <=> 3-Oxododecanoyl-CoA. (S)-3-Hydroxydodecanoyl-CoA + NAD+ <=> 3-Oxododecanoyl-CoA + NADH + H+ (R04741, EC 1.1.1.211, 1.1.1.35). Catalysed by enoyl-CoA hydratase/3-hydroxyacyl-CoA dehydrogenase: SELMODRAFT_168461, SELMODRAFT_176615, SELMODRAFT_176660, SELMODRAFT_439712.
12) 3-Oxododecanoyl-CoA <=> Decanoyl-CoA + Acetyl-CoA. Decanoyl-CoA + Acetyl-CoA <=> CoA + 3-Oxododecanoyl-CoA (R04742, EC 2.3.1.16). Catalysed by acetyl-CoA acyltransferase 1: SELMODRAFT_101898, SELMODRAFT_236388, SELMODRAFT_447769, SELMODRAFT_450889.
13) Decanoyl-CoA <=> trans-Dec-2-enoyl-CoA. Decanoyl-CoA + FAD <=> trans-Dec-2-enoyl-CoA + FADH2 (R04754, EC 1.3.3.6, 1.3.8.7). Catalysed by acyl-CoA oxidase: SELMODRAFT_100571, SELMODRAFT_122536, SELMODRAFT_134372, SELMODRAFT_178082, SELMODRAFT_187751, SELMODRAFT_438464, SELMODRAFT_442553, SELMODRAFT_90623; acyl-CoA dehydrogenase: SELMODRAFT_233033, SELMODRAFT_444204.
14) trans-Dec-2-enoyl-CoA <=> (S)-Hydroxydecanoyl-CoA. (S)-Hydroxydecanoyl-CoA <=> trans-Dec-2-enoyl-CoA + H2O (R04744, EC 4.2.1.17). Catalysed by enoyl-CoA hydratase: SELMODRAFT_270403; enoyl-CoA hydratase/3-hydroxyacyl-CoA dehydrogenase: SELMODRAFT_168461, SELMODRAFT_176615, SELMODRAFT_176660, SELMODRAFT_439712.
15) (S)-Hydroxydecanoyl-CoA <=> 3-Oxodecanoyl-CoA. (S)-Hydroxydecanoyl-CoA + NAD+ <=> 3-Oxodecanoyl-CoA + NADH + H+ (R04743, EC 1.1.1.211, 1.1.1.35). Catalysed by enoyl-CoA hydratase/3-hydroxyacyl-CoA dehydrogenase: SELMODRAFT_168461, SELMODRAFT_176615, SELMODRAFT_176660, SELMODRAFT_439712.
16) 3-Oxodecanoyl-CoA <=> Octanoyl-CoA + Acetyl-CoA. Octanoyl-CoA + Acetyl-CoA <=> CoA + 3-Oxodecanoyl-CoA (R03778, EC 2.3.1.16). Catalysed by acetyl-CoA acyltransferase 1: SELMODRAFT_101898, SELMODRAFT_236388, SELMODRAFT_447769, SELMODRAFT_450889.
17) Octanoyl-CoA <=> trans-Oct-2-enoyl-CoA. Octanoyl-CoA + FAD <=> trans-Oct-2-enoyl-CoA + FADH2 (R03777, EC 1.3.3.6, 1.3.8.7). Catalysed by acyl-CoA oxidase: SELMODRAFT_100571, SELMODRAFT_122536, SELMODRAFT_134372, SELMODRAFT_178082, SELMODRAFT_187751, SELMODRAFT_438464, SELMODRAFT_442553, SELMODRAFT_90623; acyl-CoA dehydrogenase: SELMODRAFT_233033, SELMODRAFT_444204.
18) trans-Oct-2-enoyl-CoA <=> (S)-3-Hydroxyoctanoyl-CoA. (S)-3-Hydroxyoctanoyl-CoA <=> trans-Oct-2-enoyl-CoA + H2O (R04746, EC 4.2.1.17). Catalysed by enoyl-CoA hydratase: SELMODRAFT_270403; enoyl-CoA hydratase/3-hydroxyacyl-CoA dehydrogenase: SELMODRAFT_168461, SELMODRAFT_176615, SELMODRAFT_176660, SELMODRAFT_439712.
19) (S)-3-Hydroxyoctanoyl-CoA <=> 3-Oxooctanoyl-CoA. (S)-3-Hydroxyoctanoyl-CoA + NAD+ <=> 3-Oxooctanoyl-CoA + NADH + H+ (R04745, EC 1.1.1.211, 1.1.1.35). Catalysed by enoyl-CoA hydratase/3-hydroxyacyl-CoA dehydrogenase: SELMODRAFT_168461, SELMODRAFT_176615, SELMODRAFT_176660, SELMODRAFT_439712.
20) 3-Oxooctanoyl-CoA <=> Hexanoyl-CoA + Acetyl-CoA. Hexanoyl-CoA + Acetyl-CoA <=> CoA + 3-Oxooctanoyl-CoA (R04747, EC 2.3.1.16). Catalysed by acetyl-CoA acyltransferase 1: SELMODRAFT_101898, SELMODRAFT_236388, SELMODRAFT_447769, SELMODRAFT_450889.
21) Hexanoyl-CoA <=> trans-Hex-2-enoyl-CoA. Hexanoyl-CoA + FAD <=> trans-Hex-2-enoyl-CoA + FADH2 (R04751, EC 1.3.3.6, 1.3.8.7). Catalysed by acyl-CoA oxidase: SELMODRAFT_100571, SELMODRAFT_122536, SELMODRAFT_134372, SELMODRAFT_178082, SELMODRAFT_187751, SELMODRAFT_438464, SELMODRAFT_442553, SELMODRAFT_90623; acyl-CoA dehydrogenase: SELMODRAFT_233033, SELMODRAFT_444204.
22) trans-Hex-2-enoyl-CoA <=> (S)-Hydroxyhexanoyl-CoA. (S)-Hydroxyhexanoyl-CoA <=> trans-Hex-2-enoyl-CoA + H2O (R04749, EC 4.2.1.17). Catalysed by enoyl-CoA hydratase: SELMODRAFT_270403; enoyl-CoA hydratase/3-hydroxyacyl-CoA dehydrogenase: SELMODRAFT_168461, SELMODRAFT_176615, SELMODRAFT_176660, SELMODRAFT_439712.
23) (S)-Hydroxyhexanoyl-CoA <=> 3-Oxohexanoyl-CoA. (S)-Hydroxyhexanoyl-CoA + NAD+ <=> 3-Oxohexanoyl-CoA + NADH + H+ (R04748, EC 1.1.1.211, 1.1.1.35). Catalysed by enoyl-CoA hydratase/3-hydroxyacyl-CoA dehydrogenase: SELMODRAFT_168461, SELMODRAFT_176615, SELMODRAFT_176660, SELMODRAFT_439712.
24) 3-Oxohexanoyl-CoA <=> Butanoyl-CoA + Acetyl-CoA. Acetyl-CoA + Butanoyl-CoA <=> CoA + 3-Oxohexanoyl-CoA (R01177, EC 2.3.1.16, 2.3.1.9). Catalysed by acetyl-CoA C-acetyltransferase: SELMODRAFT_100946, SELMODRAFT_138839, SELMODRAFT_146037, SELMODRAFT_173909, SELMODRAFT_234869; acetyl-CoA acyltransferase 1: SELMODRAFT_101898, SELMODRAFT_236388, SELMODRAFT_447769, SELMODRAFT_450889.
25) Butanoyl-CoA <=> Crotonoyl-CoA. Butanoyl-CoA + FAD <=> FADH2 + Crotonoyl-CoA (R01175, EC 1.3.3.6, 1.3.8.7). Catalysed by acyl-CoA oxidase: SELMODRAFT_100571, SELMODRAFT_122536, SELMODRAFT_134372, SELMODRAFT_178082, SELMODRAFT_187751, SELMODRAFT_438464, SELMODRAFT_442553, SELMODRAFT_90623; acyl-CoA dehydrogenase: SELMODRAFT_233033, SELMODRAFT_444204.
26) Crotonoyl-CoA <=> (S)-3-Hydroxybutanoyl-CoA. (S)-3-Hydroxybutanoyl-CoA <=> Crotonoyl-CoA + H2O (R03026, EC 4.2.1.17). Catalysed by enoyl-CoA hydratase: SELMODRAFT_270403; enoyl-CoA hydratase/3-hydroxyacyl-CoA dehydrogenase: SELMODRAFT_168461, SELMODRAFT_176615, SELMODRAFT_176660, SELMODRAFT_439712.
27) (S)-3-Hydroxybutanoyl-CoA <=> Acetoacetyl-CoA. (S)-3-Hydroxybutanoyl-CoA + NAD+ <=> Acetoacetyl-CoA + NADH + H+ (R01975, EC 1.1.1.35). Catalysed by enoyl-CoA hydratase/3-hydroxyacyl-CoA dehydrogenase: SELMODRAFT_168461, SELMODRAFT_176615, SELMODRAFT_176660, SELMODRAFT_439712.
28) Acetoacetyl-CoA <=> Acetyl-CoA. 2 Acetyl-CoA <=> CoA + Acetoacetyl-CoA (R00238, EC 2.3.1.16, 2.3.1.9). Catalysed by acetyl-CoA C-acetyltransferase: SELMODRAFT_100946, SELMODRAFT_138839, SELMODRAFT_146037, SELMODRAFT_173909, SELMODRAFT_234869; acetyl-CoA acyltransferase 1: SELMODRAFT_101898, SELMODRAFT_236388, SELMODRAFT_447769, SELMODRAFT_450889.

Reaction sequence 3 (genes listed for only part of it):
1) (S)-2,3-Epoxysqualene <=> Cycloartenol (R03200, EC 5.4.99.8). Catalysed by cycloartenol synthase: SELMODRAFT_129950, SELMODRAFT_160256, SELMODRAFT_266790, SELMODRAFT_269539, SELMODRAFT_81943.
2) Cycloartenol <=> 24-Methylidenecycloartanol. Cycloartenol + S-Adenosyl-L-methionine <=> 24-Methylidenecycloartanol + S-Adenosyl-L-homocysteine (R07481, EC 2.1.1.41). Catalysed by sterol 24-C-methyltransferase: SMT1-2 (SELMODRAFT_449609), SMT1-1 (SELMODRAFT_449613).
3) 24-Methylidenecycloartanol <=> 3beta-Hydroxy-4beta,14alpha-dimethyl-9beta,19-cyclo-5alpha-ergost-24(24(1))-en-4alpha-carboxylate. 24-Methylidenecycloartanol + 6 Ferrocytochrome b5 + 3 Oxygen + 6 H+ <=> 3beta-Hydroxy-4beta,14alpha-dimethyl-9beta,19-cyclo-5alpha-ergost-24(24(1))-en-4alpha-carboxylate + 6 Ferricytochrome b5 + 4 H2O (R12377, EC 1.14.18.10). Catalysed by plant 4,4-dimethylsterol C-4alpha-methyl-monooxygenase: SELMODRAFT_104109, SELMODRAFT_170047.
4) 3beta-Hydroxy-4beta,14alpha-dimethyl-9beta,19-cyclo-5alpha-ergost-24(24(1))-en-4alpha-carboxylate <=> Cycloeucalenone. 3beta-Hydroxy-4beta,14alpha-dimethyl-9beta,19-cyclo-5alpha-ergost-24(24(1))-en-4alpha-carboxylate + NAD+ <=> Cycloeucalenone + NADH + CO2 + H+ (R12371, EC 1.1.1.418). Catalysed by plant 3beta-hydroxysteroid-4alpha-carboxylate 3-dehydrogenase: SELMODRAFT_129445, SELMODRAFT_84229.
5) Cycloeucalenone <=> Cycloeucalenol. Reaction R12399. No gene is listed for this step.
6) Cycloeucalenol <=> Obtusifoliol (R03775, EC 5.5.1.9). Catalysed by cycloeucalenol cycloisomerase: SELMODRAFT_135190, SELMODRAFT_83343.
7) Obtusifoliol <=> 4alpha-Methyl-5alpha-ergosta-8,14,24(28)-trien-3beta-ol. Obtusifoliol + 3 [Reduced NADPH---hemoprotein reductase] + 3 Oxygen <=> 4alpha-Methyl-5alpha-ergosta-8,14,24(28)-trien-3beta-ol + Formate + 3 [Oxidized NADPH---hemoprotein reductase] + 4 H2O (R05731, EC 1.14.14.154). Catalysed by sterol 14alpha-demethylase: SELMODRAFT_155290, CYP51G1 (SELMODRAFT_178739).
8) 4alpha-Methyl-5alpha-ergosta-8,14,24(28)-trien-3beta-ol <=> 4alpha-Methylfecosterol. 4alpha-Methyl-5alpha-ergosta-8,14,24(28)-trien-3beta-ol + NADPH + H+ <=> 4alpha-Methylfecosterol + NADP+ (R07483, EC 1.3.1.70). Catalysed by Delta14-sterol reductase: FK-2 (SELMODRAFT_449548), FK-1 (SELMODRAFT_449602).
9) 4alpha-Methylfecosterol <=> 24-Methylenelophenol (R07484, EC 5.3.3.5). Catalysed by cholestenol Delta-isomerase: HYD1A-1 (SELMODRAFT_449563), HYD1B-1 (SELMODRAFT_449597), HYD1B-2 (SELMODRAFT_449598), HYD1A-2 (SELMODRAFT_449599).
10) 24-Methylenelophenol <=> 24-Ethylidenelophenol. S-Adenosyl-L-methionine + 24-Methylenelophenol <=> S-Adenosyl-L-homocysteine + 24-Ethylidenelophenol (R05776, EC 2.1.1.143). Catalysed by 24-methylenesterol C-methyltransferase: SMT2-2 (SELMODRAFT_152839), SMT2-1 (SELMODRAFT_449634).
11) 24-Ethylidenelophenol <=> 4alpha-Carboxy-stigmasta-7,24(24(1))-dien-3beta-ol. 24-Ethylidenelophenol + 6 Ferrocytochrome b5 + 3 Oxygen + 6 H+ <=> 4alpha-Carboxy-stigmasta-7,24(24(1))-dien-3beta-ol + 6 Ferricytochrome b5 + 4 H2O (R12379, EC 1.14.18.11). Catalysed by plant 4alpha-monomethylsterol monooxygenase: SELMODRAFT_151304, SELMODRAFT_173304, SELMODRAFT_231600, SELMODRAFT_233175.
12) 4alpha-Carboxy-stigmasta-7,24(24(1))-dien-3beta-ol <=> Avenastenone. 4alpha-Carboxy-stigmasta-7,24(24(1))-dien-3beta-ol + NAD+ <=> Avenastenone + NADH + CO2 + H+ (R12376, EC 1.1.1.418). Catalysed by plant 3beta-hydroxysteroid-4alpha-carboxylate 3-dehydrogenase: SELMODRAFT_129445, SELMODRAFT_84229.
13) Avenastenone <=> Delta7-Avenasterol. Reaction R12401. No gene is listed for this step.
14) Delta7-Avenasterol <=> 5-Dehydroavenasterol. Delta7-Avenasterol + 2 Ferrocytochrome b5 + Oxygen + 2 H+ <=> 5-Dehydroavenasterol + 2 Ferricytochrome b5 + 2 H2O (R07486, EC 1.14.19.20). Catalysed by Delta7-sterol 5-desaturase: SELMODRAFT_146325, SELMODRAFT_182646.
15) 5-Dehydroavenasterol <=> Isofucosterol (R07487, EC 1.3.1.21). Catalysed by 7-dehydrocholesterol reductase: DWF5-2 (SELMODRAFT_135440), DWF5-1 (SELMODRAFT_185064).
16) Isofucosterol <=> beta-Sitosterol. Isofucosterol + NADPH + H+ <=> beta-Sitosterol + NADP+ (R07488, EC 1.3.1.-). Catalysed by Delta24-sterol reductase: SELMODRAFT_139528, SELMODRAFT_144134, SELMODRAFT_169026, SELMODRAFT_417880.
17) From the product of step 9: 24-Methylenelophenol <=> 3beta-Hydroxyergosta-7,24(24(1))-dien-4alpha-carboxylate. 24-Methylenelophenol + 6 Ferrocytochrome b5 + 3 Oxygen + 6 H+ <=> 3beta-Hydroxyergosta-7,24(24(1))-dien-4alpha-carboxylate + 6 Ferricytochrome b5 + 4 H2O (R12378, EC 1.14.18.11). Catalysed by plant 4alpha-monomethylsterol monooxygenase: SELMODRAFT_151304, SELMODRAFT_173304, SELMODRAFT_231600, SELMODRAFT_233175.
18) 3beta-Hydroxyergosta-7,24(24(1))-dien-4alpha-carboxylate <=> Episterone. 3beta-Hydroxyergosta-7,24(24(1))-dien-4alpha-carboxylate + NAD+ <=> Episterone + NADH + CO2 + H+ (R12375, EC 1.1.1.418). Catalysed by plant 3beta-hydroxysteroid-4alpha-carboxylate 3-dehydrogenase: SELMODRAFT_129445, SELMODRAFT_84229.
19) Episterone <=> Episterol. Reaction R12400. No gene is listed for this step.
20) Episterol <=> 5-Dehydroepisterol. Episterol + 2 Ferrocytochrome b5 + Oxygen + 2 H+ <=> 5-Dehydroepisterol + 2 Ferricytochrome b5 + 2 H2O (R07491, EC 1.14.19.20). Catalysed by Delta7-sterol 5-desaturase: SELMODRAFT_146325, SELMODRAFT_182646.
21) 5-Dehydroepisterol <=> 24-Methylenecholesterol (R07492, EC 1.3.1.21). Catalysed by 7-dehydrocholesterol reductase: DWF5-2, DWF5-1.
22) 24-Methylenecholesterol <=> Campesterol. 24-Methylenecholesterol + NADPH + H+ <=> Campesterol + NADP+ (R07493, EC 1.3.1.-). Catalysed by Delta24-sterol reductase: SELMODRAFT_139528, SELMODRAFT_144134, SELMODRAFT_169026, SELMODRAFT_417880.

Reaction sequence 4:
1) (9Z,12Z,15Z)-Octadecatrienoic acid <=> 13(S)-HPOT. (9Z,12Z,15Z)-Octadecatrienoic acid + Oxygen <=> 13(S)-HPOT (R07869, EC 1.13.11.12). Catalysed by lipoxygenase: LOX4 (SELMODRAFT_140773), LOX5 (SELMODRAFT_163446), LOX7 (SELMODRAFT_168576), LOX8 (SELMODRAFT_268169), SELMODRAFT_402721, LOX12 (SELMODRAFT_402722), SELMODRAFT_408153, SELMODRAFT_437605, SELMODRAFT_439024, SELMODRAFT_441081, LOX3 (SELMODRAFT_87745).

Name of this pathway: Metabolic pathways - Selaginella moellendorffii
KEGG pathway smo01100
Class: Pathway map
